# Nucleotide excision repair - Edwardsiella sp. EA181011
KEGG pathway edw03420
Organism: Edwardsiella sp. EA181011 (Prokaryotes > Bacteria > Enterobacteria > Edwardsiella)
Derived from the reference map by orthology, which does not show that the pathway is active here.
Only part of this genome's gene assignments is listed here.
Class: Genetic Information Processing > Replication and repair

Genes:
* ligA (QY76_14545): NAD-dependent DNA ligase LigA [K01972; EC 6.5.1.2]
* QY76_03050: DNA polymerase I [K02335; EC 2.7.7.7]
* uvrD (QY76_02210): DNA-dependent helicase II [K03657; EC 5.6.2.4]
* uvrC (QY76_10000): excinuclease ABC subunit C [K03703]
* QY76_09890: transcription-repair coupling factor [K03723; EC 5.6.2.4]
